Phenylalanine, tyrosine and tryptophan biosynthesis - Staphylococcus aureus subsp. aureus ST228/18341 (MRSA)
KEGG pathway saux00400
Organism: Staphylococcus aureus subsp. aureus ST228/18341 (MRSA) (Prokaryotes > Bacteria > Bacilli > Staphylococcus)
The steps and any description are KEGG's general ones. This genome's genes are matched to them by orthology.
Class: Metabolism > Amino acid metabolism

Shikimate pathway, phosphoenolpyruvate + erythrose-4P => chorismate (module M00022, complete in this genome):
(1) Phosphoenolpyruvate + D-Erythrose 4-phosphate => 2-Dehydro-3-deoxy-D-arabino-heptonate 7-phosphate. Phosphoenolpyruvate + D-Erythrose 4-phosphate + H2O <=> 2-Dehydro-3-deoxy-D-arabino-heptonate 7-phosphate + Orthophosphate (R01826, EC 2.5.1.54). Catalysed by 3-deoxy-7-phosphoheptulonate synthase / chorismate mutase: SAI6T6_1012720.
(2) 2-Dehydro-3-deoxy-D-arabino-heptonate 7-phosphate => 3-Dehydroquinate. 2-Dehydro-3-deoxy-D-arabino-heptonate 7-phosphate <=> 3-Dehydroquinate + Orthophosphate (R03083, EC 4.2.3.4). Catalysed by 3-dehydroquinate synthase: aroB (SAI6T6_1010570).
(3) 3-Dehydroquinate <=> 3-Dehydroshikimate. 3-Dehydroquinate <=> 3-Dehydroshikimate + H2O (R03084, EC 4.2.1.10). Catalysed by 3-dehydroquinate dehydratase I: aroD (SAI6T6_1006250).
(4) 3-Dehydroshikimate <=> Shikimate. Shikimate + NADP+ <=> 3-Dehydroshikimate + NADPH + H+ (R02413, EC 1.1.1.25). Catalysed by shikimate dehydrogenase: aroE (SAI6T6_1011580).
(5) Shikimate => Shikimate 3-phosphate. ATP + Shikimate <=> ADP + Shikimate 3-phosphate (R02412, EC 2.7.1.71). Catalysed by shikimate kinase: aroK (SAI6T6_1011150).
(6) Shikimate 3-phosphate <=> 5-O-(1-Carboxyvinyl)-3-phosphoshikimate. Phosphoenolpyruvate + Shikimate 3-phosphate <=> Orthophosphate + 5-O-(1-Carboxyvinyl)-3-phosphoshikimate (R03460, EC 2.5.1.19). Catalysed by 3-phosphoshikimate 1-carboxyvinyltransferase: aroA (SAI6T6_1010560).
(7) 5-O-(1-Carboxyvinyl)-3-phosphoshikimate => Chorismate. 5-O-(1-Carboxyvinyl)-3-phosphoshikimate <=> Chorismate + Orthophosphate (R01714, EC 4.2.3.5). Catalysed by chorismate synthase: aroC (SAI6T6_1010580).

Tryptophan biosynthesis, chorismate => tryptophan (module M00023, partly present):
(1) Chorismate => Anthranilate. Chorismate + Ammonia <=> Anthranilate + Pyruvate + H2O (R00985, EC 4.1.3.27). Catalysed by anthranilate synthase component I: trpE (SAI6T6_1009810); anthranilate synthase component II: trpG (SAI6T6_1009820). Alternatively: Chorismate + L-Glutamine <=> Anthranilate + Pyruvate + L-Glutamate (R00986, EC 4.1.3.27). Catalysed by anthranilate synthase component I: trpE; anthranilate synthase component II: trpG.
(2) Anthranilate <=> N-(5-Phospho-D-ribosyl)anthranilate. N-(5-Phospho-D-ribosyl)anthranilate + Diphosphate <=> Anthranilate + 5-Phospho-alpha-D-ribose 1-diphosphate (R01073, EC 2.4.2.18). Catalysed by anthranilate phosphoribosyltransferase: trpD (SAI6T6_1009830).
(3) N-(5-Phospho-D-ribosyl)anthranilate <=> 1-(2-Carboxyphenylamino)-1-deoxy-D-ribulose 5-phosphate. Reaction R03509. No gene is listed for this step.
(4) 1-(2-Carboxyphenylamino)-1-deoxy-D-ribulose 5-phosphate <=> Indoleglycerol phosphate. 1-(2-Carboxyphenylamino)-1-deoxy-D-ribulose 5-phosphate <=> Indoleglycerol phosphate + CO2 + H2O (R03508, EC 4.1.1.48). Catalysed by indole-3-glycerol phosphate synthase: trpC (SAI6T6_1009840).
(5) Indoleglycerol phosphate <=> L-Tryptophan. L-Serine + Indoleglycerol phosphate <=> L-Tryptophan + D-Glyceraldehyde 3-phosphate + H2O (R02722, EC 4.2.1.20). Catalysed by tryptophan synthase alpha chain: trpA (SAI6T6_1009860); tryptophan synthase beta chain: trpB (SAI6T6_1009850).

Further reactions:
- Chorismate <=> Prephenate (R01715, EC 5.4.99.5). Catalysed by 3-deoxy-7-phosphoheptulonate synthase / chorismate mutase: SAI6T6_1012720.
- Prephenate => Phenylpyruvate. Prephenate <=> Phenylpyruvate + H2O + CO2 (R01373, EC 4.2.1.51). Catalysed by prephenate dehydratase: SAI6T6_1014500.
- Phenylpyruvate <=> L-Phenylalanine. L-Phenylalanine + 2-Oxoglutarate <=> Phenylpyruvate + L-Glutamate (R00694, EC 2.6.1.9). Catalysed by histidinol-phosphate aminotransferase: hisC (SAI6T6_1005590), SAI6T6_1020040.
- Prephenate <=> 3-(4-Hydroxyphenyl)pyruvate. Prephenate + NAD+ <=> 3-(4-Hydroxyphenyl)pyruvate + CO2 + NADH + H+ (R01728, EC 1.3.1.12). Catalysed by prephenate dehydrogenase: tyrA (SAI6T6_1009790).
- 3-(4-Hydroxyphenyl)pyruvate <=> L-Tyrosine. L-Tyrosine + 2-Oxoglutarate <=> 3-(4-Hydroxyphenyl)pyruvate + L-Glutamate (R00734, EC 2.6.1.9). Catalysed by histidinol-phosphate aminotransferase: hisC, SAI6T6_1020040.
- L-Arogenate => L-Phenylalanine. L-Arogenate <=> L-Phenylalanine + H2O + CO2 (R00691, EC 4.2.1.51). Catalysed by prephenate dehydratase: SAI6T6_1014500.
- Indoleglycerol phosphate <=> Indole. Indoleglycerol phosphate <=> Indole + D-Glyceraldehyde 3-phosphate (R02340, EC 4.2.1.20). Catalysed by tryptophan synthase alpha chain: trpA; tryptophan synthase beta chain: trpB.
- Indole => L-Tryptophan. L-Serine + Indole <=> L-Tryptophan + H2O (R00674, EC 4.2.1.20). Catalysed by tryptophan synthase alpha chain: trpA; tryptophan synthase beta chain: trpB.

Modules complete in this genome:
- Shikimate pathway, phosphoenolpyruvate + erythrose-4P => chorismate (M00022)
